# Arginine biosynthesis - Nitratiruptor sp. YY08-10
KEGG pathway nih00220
Organism: Nitratiruptor sp. YY08-10 (Prokaryotes > Bacteria > Campylobacterota > Nitratiruptor)
Derived from the reference map by orthology, which does not show that the pathway is active here.
Only part of this genome's gene assignments is listed here.
Class: Metabolism > Amino acid metabolism

## Reactions
N-Acetyl-L-glutamate => N-Acetyl-L-glutamate 5-phosphate. ATP + N-Acetyl-L-glutamate <=> ADP + N-Acetyl-L-glutamate 5-phosphate (R02649, EC 2.7.2.8). Catalysed by acetylglutamate kinase: NitYY0810_C1007.
N-Acetyl-L-glutamate 5-phosphate => N-Acetyl-L-glutamate 5-semialdehyde. N-Acetyl-L-glutamate 5-semialdehyde + Orthophosphate + NADP+ <=> N-Acetyl-L-glutamate 5-phosphate + NADPH + H+ (R03443, EC 1.2.1.38). Catalysed by N-acetyl-gamma-glutamyl-phosphate reductase: NitYY0810_C1403.

## Modules complete in this genome
Ornithine biosynthesis, glutamate => ornithine (M00028)
